Pathway: Metabolic pathways - Mucilaginibacter robiniae (part 6 of 6)
KEGG pathway mrob01100
Organism: Mucilaginibacter robiniae (Prokaryotes > Bacteria > Bacteroidota > Mucilaginibacter)
Genes are placed on KEGG's reference pathway by orthology. The organism may not use every step.

Further reactions:
  Naringenin <=> Naringenin 7-O-beta-D-glucoside. Naringenin 7-O-beta-D-glucoside + H2O <=> Naringenin + beta-D-Glucose (R13081, EC 3.2.1.21). Catalysed by beta-glucosidase: HH214_03080, HH214_06300, HH214_10885, HH214_11125, HH214_18590, bglX, HH214_19475; beta-glucosidase: HH214_19285.
  (S)-4-Hydroxymandelonitrile <=> Dhurrin. Dhurrin + H2O <=> (S)-4-Hydroxymandelonitrile + beta-D-Glucose (R10035, EC 3.2.1.21). Catalysed by beta-glucosidase: HH214_03080, HH214_06300, HH214_10885, HH214_11125, HH214_18590, bglX, HH214_19475; beta-glucosidase: HH214_19285.
  N-Acylsphingosine <=> Glucosylceramide. Glucosylceramide + H2O <=> D-Glucose + N-Acylsphingosine (R01498, EC 3.2.1.45). Catalysed by glucosylceramidase: HH214_06310.
  Reduced FMN <=> Prenylated FMNH2. Dimethylallyl phosphate + Reduced FMN <=> Prenylated FMNH2 + Orthophosphate (R11225, EC 2.5.1.129). Catalysed by flavin prenyltransferase: HH214_19325.
  L-Ribulose 5-phosphate <=> L-Ribulose. ATP + L-Ribulose <=> ADP + L-Ribulose 5-phosphate (R02439, EC 2.7.1.16). Catalysed by L-ribulokinase: HH214_01025.
  S-(Hydroxymethyl)glutathione <=> S-Formylglutathione. S-(Hydroxymethyl)glutathione + NAD+ <=> S-Formylglutathione + NADH + H+ (R06983, EC 1.1.1.284). Catalysed by S-(hydroxymethyl)glutathione dehydrogenase / alcohol dehydrogenase: HH214_21010.
  Molybdoenzyme molybdenum cofactor <=> Cytidylyl molybdenum cofactor. Molybdoenzyme molybdenum cofactor + CTP <=> Cytidylyl molybdenum cofactor + Diphosphate (R11582, EC 2.7.7.76). Catalysed by molybdenum cofactor cytidylyltransferase: HH214_15860.
  Propanoate <=> Propanoyl-CoA. ATP + Propanoate + CoA <=> AMP + Diphosphate + Propanoyl-CoA (R00925, EC 6.2.1.1). Catalysed by acetyl-CoA synthetase: acs.
  Propanoate <=> Propanoyl phosphate. ATP + Propanoate <=> ADP + Propanoyl phosphate (R01353, EC 2.7.2.1). Catalysed by acetate kinase: HH214_13515.
  D-Tagatose 6-phosphate <=> D-Tagatose 1,6-bisphosphate. D-Tagatose 6-phosphate + ATP <=> D-Tagatose 1,6-bisphosphate + ADP (R03236, EC 2.7.1.11). Catalysed by 6-phosphofructokinase 1: pfkA; 6-phosphofructokinase 2: HH214_15305.
  D-Tagatose 6-phosphate <=> D-Tagatose 1,6-bisphosphate. CTP + D-Tagatose 6-phosphate <=> CDP + D-Tagatose 1,6-bisphosphate (R03237, EC 2.7.1.11). Catalysed by 6-phosphofructokinase 1: pfkA; 6-phosphofructokinase 2: HH214_15305.
  D-Tagatose 6-phosphate <=> D-Tagatose 1,6-bisphosphate. UTP + D-Tagatose 6-phosphate <=> UDP + D-Tagatose 1,6-bisphosphate (R03238, EC 2.7.1.11). Catalysed by 6-phosphofructokinase 1: pfkA; 6-phosphofructokinase 2: HH214_15305.
  D-Tagatose 6-phosphate <=> D-Tagatose 1,6-bisphosphate. ITP + D-Tagatose 6-phosphate <=> IDP + D-Tagatose 1,6-bisphosphate (R03239, EC 2.7.1.11). Catalysed by 6-phosphofructokinase 1: pfkA; 6-phosphofructokinase 2: HH214_15305.
  myo-Inositol 4-phosphate <=> myo-Inositol. myo-Inositol 4-phosphate + H2O <=> myo-Inositol + Orthophosphate (R01186, EC 3.1.3.25). Catalysed by myo-inositol-1(or 4)-monophosphatase: HH214_19350.
  Agmatine <=> N-Carbamoylputrescine. Agmatine + H2O <=> N-Carbamoylputrescine + Ammonia (R01416, EC 3.5.3.12). Catalysed by agmatine deiminase: HH214_04470.
  N-Carbamoylputrescine <=> Putrescine. N-Carbamoylputrescine + H2O <=> Putrescine + CO2 + Ammonia (R01152, EC 3.5.1.53). Catalysed by N-carbamoylputrescine amidase: HH214_04465.
  3,4-Dihydroxymandelaldehyde <=> 3,4-Dihydroxyphenylethyleneglycol. 3,4-Dihydroxyphenylethyleneglycol + NAD+ <=> 3,4-Dihydroxymandelaldehyde + NADH + H+ (R04880, EC 1.1.1.1). Catalysed by S-(hydroxymethyl)glutathione dehydrogenase / alcohol dehydrogenase: HH214_21010.
  L-Glutamate 5-semialdehyde <=> L-Glutamate. L-Glutamate 5-semialdehyde + NAD+ + H2O <=> L-Glutamate + NADH + H+ (R00245, EC 1.2.1.88). Catalysed by 1-pyrroline-5-carboxylate dehydrogenase: pruA.
  3'-Phosphoadenylyl sulfate <=> Adenylyl sulfate. 3'-Phosphoadenylyl sulfate + H2O <=> Adenylyl sulfate + Orthophosphate (R00508, EC 3.1.3.7). Catalysed by bifunctional oligoribonuclease and PAP phosphatase NrnA: HH214_13405.
  D-Galactose <=> D-Tagatose (R13545, EC 5.3.1.4). Catalysed by L-arabinose isomerase: araA.
  UDP-L-arabinose <=> UDP-L-arabinofuranose (R09009, EC 5.4.99.9). Catalysed by UDP-galactopyranose mutase: glf.
  Arabinan <=> L-Arabinose. Arabinan + H2O <=> Arabinan + L-Arabinose (R01762, EC 3.2.1.55). Catalysed by alpha-L-arabinofuranosidase: HH214_06550.
  Lactose <=> alpha-D-Glucose + D-Galactose. Lactose + H2O <=> alpha-D-Glucose + D-Galactose (R01678, EC 3.2.1.23). Catalysed by beta-galactosidase: HH214_10855, HH214_15805, HH214_16085, HH214_18295.
  Raffinose <=> Sucrose. Raffinose + H2O <=> D-Galactose + Sucrose (R01103, EC 3.2.1.22). Catalysed by alpha-galactosidase: HH214_11660.
  Melibiose <=> D-Glucose. Melibiose + H2O <=> D-Galactose + D-Glucose (R01101, EC 3.2.1.22). Catalysed by alpha-galactosidase: HH214_11660.
  D-Gal alpha 1->6D-Gal alpha 1->6D-Glucose <=> D-Galactose. D-Gal alpha 1->6D-Gal alpha 1->6D-Glucose + H2O <=> D-Galactose + Melibiose (R05549, EC 3.2.1.22). Catalysed by alpha-galactosidase: HH214_11660.
  Raffinose <=> Stachyose. Stachyose + H2O <=> Raffinose + D-Galactose (R03634, EC 3.2.1.22). Catalysed by alpha-galactosidase: HH214_11660.
  sn-Glycerol 3-phosphate <=> Glycerone phosphate. sn-Glycerol 3-phosphate + NAD+ <=> Glycerone phosphate + NADH + H+ (R00842, EC 1.1.1.94). Catalysed by glycerol-3-phosphate dehydrogenase (NAD(P)+): HH214_03230.
  sn-Glycerol 3-phosphate <=> Glycerone phosphate. sn-Glycerol 3-phosphate + NADP+ <=> Glycerone phosphate + NADPH + H+ (R00844, EC 1.1.1.94). Catalysed by glycerol-3-phosphate dehydrogenase (NAD(P)+): HH214_03230.
  sn-Glycerol 3-phosphate <=> Glycerol. ATP + Glycerol <=> ADP + sn-Glycerol 3-phosphate (R00847, EC 2.7.1.30). Catalysed by glycerol kinase: glpK (HH214_19560).
  sn-Glycerol 3-phosphate <=> 1-Acyl-sn-glycerol 3-phosphate. Acyl phosphate + sn-Glycerol 3-phosphate <=> 1-Acyl-sn-glycerol 3-phosphate + Orthophosphate (R12241, EC 2.3.1.275). Catalysed by acyl phosphate:glycerol-3-phosphate acyltransferase: plsY (HH214_02420).
  N-Acetyl-D-glucosamine 6-phosphate <=> D-Glucosamine 6-phosphate. N-Acetyl-D-glucosamine 6-phosphate + H2O <=> D-Glucosamine 6-phosphate + Acetate (R02059, EC 3.5.1.25). Catalysed by N-acetylglucosamine-6-phosphate deacetylase: nagA (HH214_06690).
  N-Acetyl-D-glucosamine 6-phosphate <=> N-Acetylmuramic acid 6-phosphate. (R)-Lactate + N-Acetyl-D-glucosamine 6-phosphate <=> N-Acetylmuramic acid 6-phosphate + H2O (R08555, EC 4.2.1.126). Catalysed by N-acetylmuramic acid 6-phosphate etherase: murQ (HH214_10640).
  Lactosylceramide <=> Globotriaosylceramide. H2O + Globotriaosylceramide <=> D-Galactose + Lactosylceramide (R05961, EC 3.2.1.22). Catalysed by alpha-galactosidase: HH214_11660.
  Globotriaosylceramide <=> Globoside. H2O + Globoside <=> N-Acetyl-D-galactosamine + Globotriaosylceramide (R05963, EC 3.2.1.52). Catalysed by hexosaminidase: HH214_03940, HH214_18240.
  GM3 <=> GM2. GM2 + H2O <=> GM3 + N-Acetyl-D-galactosamine (R06004, EC 3.2.1.52). Catalysed by hexosaminidase: HH214_03940, HH214_18240.
  5-Dehydro-4-deoxy-D-glucuronate <=> (4S)-4,6-Dihydroxy-2,5-dioxohexanoate (R04383, EC 5.3.1.17). Catalysed by 4-deoxy-L-threo-5-hexosulose-uronate ketol-isomerase: kduI (HH214_10985).
  4-Deoxy-L-threo-hex-4-enopyranuronate <=> 5-Dehydro-4-deoxy-D-glucuronate (R13196, EC 4.2.99.25). Catalysed by unsaturated pyranuronate lyase: HH214_01810, HH214_10890.
  Phosphatidylglycerophosphate <=> Phosphatidylglycerol. Phosphatidylglycerophosphate + H2O <=> Phosphatidylglycerol + Orthophosphate (R02029, EC 3.1.3.27). Catalysed by phosphatidylglycerophosphatase A: HH214_11210.
  D-Glucose 6-phosphate <=> D-Fructose 6-phosphate (R00771, EC 5.3.1.9). Catalysed by glucose-6-phosphate isomerase: pgi.
  D-Glucose 6-phosphate <=> 1D-myo-Inositol 3-phosphate (R07324, EC 5.5.1.4). Catalysed by myo-inositol-1-phosphate synthase: HH214_18975.
  Lactosylceramide <=> Glucosylceramide. Lactosylceramide + H2O <=> Glucosylceramide + D-Galactose (R03355, EC 3.2.1.23). Catalysed by beta-galactosidase: HH214_10855, HH214_15805, HH214_16085, HH214_18295.
  Lactosylceramide sulfate <=> Gangliotriaosylceramide-II3 sulfate. Gangliotriaosylceramide-II3 sulfate + H2O <=> Lactosylceramide sulfate + N-Acetyl-D-galactosamine (R12963, EC 3.2.1.52). Catalysed by hexosaminidase: HH214_03940, HH214_18240.
  Glutathione <=> Cys-Gly. Glutathione + H2O <=> Cys-Gly + L-Glutamate (R00494, EC 3.4.19.13). Catalysed by gamma-glutamyltranspeptidase / glutathione hydrolase: ggt (HH214_06480), HH214_13900.
  Glutathione <=> (5-L-Glutamyl)-L-amino acid. Glutathione + L-Amino acid <=> Cys-Gly + (5-L-Glutamyl)-L-amino acid (R01262, EC 2.3.2.2). Catalysed by gamma-glutamyltranspeptidase / glutathione hydrolase: ggt, HH214_13900.
  R-S-Glutathione <=> R-S-Cysteinylglycine. R-S-Glutathione + H2O <=> R-S-Cysteinylglycine + L-Glutamate (R03916, EC 2.3.2.2). Catalysed by gamma-glutamyltranspeptidase / glutathione hydrolase: ggt, HH214_13900.
  Glutathione disulfide <=> Glutathione. Hydrogen peroxide + 2 Glutathione <=> Glutathione disulfide + 2 H2O (R00274, EC 1.11.1.9). Catalysed by glutathione peroxidase: HH214_02340, HH214_09905.
  L-Fucose <=> L-Fucono-1,5-lactone. L-Fucose + NAD+ <=> L-Fucono-1,5-lactone + NADH + H+ (R08926, EC 1.1.1.122). Catalysed by D-threo-aldose 1-dehydrogenase: HH214_00335.
  L-Fucono-1,5-lactone <=> L-Fuconate. L-Fucono-1,5-lactone + H2O <=> L-Fuconate (R10689, EC 3.1.1.120). Catalysed by L-fucono-1,5-lactonase: HH214_16045.
  Nitroalkane <=> Nitrite. Ethylnitronate + Oxygen + Reduced FMN <=> Acetaldehyde + Nitrite + FMN + H2O (R00025, EC 1.13.12.16). Catalysed by nitronate monooxygenase: HH214_04695.
  4-Hydroxy-2-oxoglutarate <=> Glyoxylate. 4-Hydroxy-2-oxoglutarate <=> Pyruvate + Glyoxylate (R00470, EC 4.1.3.42). Catalysed by 2-dehydro-3-deoxyphosphogluconate aldolase / (4S)-4-hydroxy-2-oxoglutarate aldolase: HH214_02945.
  L-Asparagine <=> L-Aspartate. L-Asparagine + H2O <=> L-Aspartate + Ammonia (R00485, EC 3.5.1.1). Catalysed by L-asparaginase: HH214_13385; L-asparaginase / beta-aspartyl-peptidase: HH214_08130.
  Nitrile <=> Ammonia. Nitrile + 2 H2O <=> Carboxylate + Ammonia (R00540, EC 3.5.5.1). Catalysed by nitrilase: HH214_14100.
  ITP <=> IMP. ITP + H2O <=> IMP + Diphosphate (R00720, EC 3.6.1.66). Catalysed by XTP/dITP diphosphohydrolase: HH214_05525.
  ITP <=> IDP. ATP + IDP <=> ADP + ITP (R00722, EC 2.7.4.6). Catalysed by nucleoside-diphosphate kinase: HH214_13410.
  Ethanol <=> Acetaldehyde. Ethanol + NADP+ <=> Acetaldehyde + NADPH + H+ (R00746, EC 1.1.1.2). Catalysed by alcohol dehydrogenase (NADP+): HH214_14535.
  Ethanol <=> Acetaldehyde. Ethanol + NAD+ <=> Acetaldehyde + NADH + H+ (R00754, EC 1.1.1.1). Catalysed by S-(hydroxymethyl)glutathione dehydrogenase / alcohol dehydrogenase: HH214_21010.
  Dolichyl phosphate D-mannose <=> GDP-mannose + Dolichyl phosphate. GDP-mannose + Dolichyl phosphate <=> GDP + Dolichyl phosphate D-mannose (R01009, EC 2.4.1.83). Catalysed by dolichol-phosphate mannosyltransferase: HH214_00040.
  O-Acetyl-L-homoserine <=> L-Homocysteine. O-Acetyl-L-homoserine + Hydrogen sulfide <=> L-Homocysteine + Acetate (R01287, EC 2.5.1.49). Catalysed by O-acetylhomoserine (thiol)-lyase: HH214_19195.
  2-Oxosuccinamate <=> Oxaloacetate. 2-Oxosuccinamate + H2O <=> Oxaloacetate + Ammonia (R00348, EC 3.5.1.3). Catalysed by omega-amidase: HH214_20805.
  Acyl-[acyl-carrier protein] <=> trans-2,3-Dehydroacyl-[acyl-carrier protein]. Acyl-[acyl-carrier protein] + NADP+ <=> trans-2,3-Dehydroacyl-[acyl-carrier protein] + NADPH + H+ (R01404, EC 1.3.1.10). Catalysed by enoyl-[acyl-carrier protein] reductase I: HH214_04195.
  1,4-beta-D-Xylan <=> D-Xylose. D-Xylose + 1,4-beta-D-Xylan <=> 1,4-beta-D-Xylan + H2O (R01433, EC 3.2.1.37). Catalysed by xylan 1,4-beta-xylosidase: HH214_15800.
  D-Xylose <=> D-Xylulose (R01432, EC 5.3.1.5). Catalysed by xylose isomerase: xylA.
  Cob(I)alamin <=> Cobamide coenzyme. ATP + Cob(I)alamin <=> Triphosphate + Cobamide coenzyme (R01492, EC 2.5.1.17). Catalysed by cob(I)alamin adenosyltransferase: HH214_00570.
  Deoxycytidine <=> dCMP. dCMP + H2O <=> Deoxycytidine + Orthophosphate (R01664, EC 3.1.3.5). Catalysed by 5'-nucleotidase: HH214_07920; 5'/3'-nucleotidase: surE.
  Deoxycytidine <=> dCMP. ATP + Deoxycytidine <=> ADP + dCMP (R01666, EC 2.7.1.74). Catalysed by deoxyadenosine/deoxycytidine kinase: HH214_00595.
  Pyridoxal <=> Pyridoxine. Pyridoxine + NADP+ <=> Pyridoxal + NADPH + H+ (R01708, EC 1.1.1.65). Catalysed by pyridoxine 4-dehydrogenase: HH214_00825, HH214_20165.
  Pyridoxal <=> Pyridoxamine. Pyridoxamine + H2O + Oxygen <=> Pyridoxal + Ammonia + Hydrogen peroxide (R01710, EC 1.4.3.5). Catalysed by pyridoxamine 5'-phosphate oxidase: pdxH.
  Pyridoxal <=> Pyridoxine. Pyridoxine + Oxygen <=> Pyridoxal + Hydrogen peroxide (R01711, EC 1.4.3.5). Catalysed by pyridoxamine 5'-phosphate oxidase: pdxH.
  (R)-S-Lactoylglutathione <=> (R)-Lactate. (R)-S-Lactoylglutathione + H2O <=> Glutathione + (R)-Lactate (R01736, EC 3.1.2.6). Catalysed by hydroxyacylglutathione hydrolase: HH214_08510.
  O-Acetyl-L-homoserine <=> L-Homoserine. Acetyl-CoA + L-Homoserine <=> CoA + O-Acetyl-L-homoserine (R01776, EC 2.3.1.31). Catalysed by homoserine O-acetyltransferase/O-succinyltransferase: metX.
  O-Acetyl-L-homoserine <=> L-Homocysteine. O-Acetyl-L-homoserine + Thiosulfate + Thioredoxin + H+ <=> L-Homocysteine + Sulfite + Thioredoxin disulfide + Acetate (R02026). Catalysed by O-acetylhomoserine (thiol)-lyase: HH214_19195.
  Nicotinamide-beta-riboside <=> Nicotinamide. Nicotinamide-beta-riboside + Orthophosphate <=> Nicotinamide + alpha-D-Ribose 1-phosphate (R02294, EC 2.4.2.1). Catalysed by purine-nucleoside phosphorylase: HH214_03910.
  Nicotinamide-beta-riboside <=> Nicotinamide D-ribonucleotide. Nicotinamide D-ribonucleotide + H2O <=> Nicotinamide-beta-riboside + Orthophosphate (R02323, EC 3.1.3.5). Catalysed by 5'-nucleotidase: HH214_07920; 5'/3'-nucleotidase: surE.
  Nicotinamide D-ribonucleotide <=> NAD+. ATP + Nicotinamide D-ribonucleotide <=> Diphosphate + NAD+ (R00137, EC 2.7.7.18). Catalysed by nicotinate-nucleotide adenylyltransferase: HH214_07830.
  Nicotinamide D-ribonucleotide <=> Nicotinamide. Nicotinamide D-ribonucleotide + Diphosphate <=> Nicotinamide + 5-Phospho-alpha-D-ribose 1-diphosphate (R01271, EC 2.4.2.12). Catalysed by nicotinamide phosphoribosyltransferase: HH214_18855.
  L-Rhamnose <=> L-Rhamnulose (R02437, EC 5.3.1.14). Catalysed by L-rhamnose isomerase / sugar isomerase: HH214_04880.
  Deoxycytidine <=> Deoxyuridine. Deoxycytidine + H2O <=> Deoxyuridine + Ammonia (R02485, EC 3.5.4.5). Catalysed by cytidine deaminase: HH214_17060.
  Deoxyuridine <=> dUMP. ATP + Deoxyuridine <=> ADP + dUMP (R02099, EC 2.7.1.21). Catalysed by thymidine kinase: HH214_04505.
  Deoxyuridine <=> dUMP. dUMP + H2O <=> Deoxyuridine + Orthophosphate (R02102, EC 3.1.3.5). Catalysed by 5'-nucleotidase: HH214_07920; 5'/3'-nucleotidase: surE.
  Deoxyuridine <=> Uracil. Deoxyuridine + Orthophosphate <=> Uracil + 2-Deoxy-D-ribose 1-phosphate (R02484, EC 2.4.2.3, 2.4.2.1). Catalysed by uridine phosphorylase: HH214_16785; purine-nucleoside phosphorylase: HH214_03910.
  beta-D-Fructose 6-phosphate <=> alpha-D-Glucose 6-phosphate. alpha-D-Glucose 6-phosphate <=> beta-D-Fructose 6-phosphate (R02740, EC 5.3.1.9). Catalysed by glucose-6-phosphate isomerase: pgi.
  3-Oxoacyl-[acyl-carrier protein] <=> (3R)-3-Hydroxyacyl-[acyl-carrier protein]. (3R)-3-Hydroxyacyl-[acyl-carrier protein] + NADP+ <=> 3-Oxoacyl-[acyl-carrier protein] + NADPH + H+ (R02767, EC 1.1.1.100). Catalysed by 3-oxoacyl-[acyl-carrier protein] reductase: fabG, HH214_04210, HH214_05855, HH214_07360, HH214_12595, HH214_15380, HH214_18825, HH214_18830.
  (3R)-3-Hydroxyacyl-[acyl-carrier protein] <=> trans-2,3-Dehydroacyl-[acyl-carrier protein]. (3R)-3-Hydroxyacyl-[acyl-carrier protein] <=> trans-2,3-Dehydroacyl-[acyl-carrier protein] + H2O (R10208, EC 4.2.1.59). Catalysed by UDP-3-O-[3-hydroxymyristoyl] N-acetylglucosamine deacetylase / 3-hydroxyacyl-[acyl-carrier-protein] dehydratase: HH214_10010.
  UDP-N-acetylmuramoyl-L-alanine <=> UDP-N-acetylmuramoyl-L-alanyl-D-glutamate. ATP + UDP-N-acetylmuramoyl-L-alanine + D-Glutamate <=> ADP + Orthophosphate + UDP-N-acetylmuramoyl-L-alanyl-D-glutamate (R02783, EC 6.3.2.9). Catalysed by UDP-N-acetylmuramoylalanine--D-glutamate ligase: murD (HH214_16640).
  UDP-N-acetylmuramoyl-L-alanyl-gamma-D-glutamyl-L-lysine <=> UDPMurNAc(oyl-L-Ala-D-gamma-Glu-L-Lys-D-Ala-D-Ala). ATP + UDP-N-acetylmuramoyl-L-alanyl-gamma-D-glutamyl-L-lysine + D-Alanyl-D-alanine <=> ADP + Orthophosphate + UDPMurNAc(oyl-L-Ala-D-gamma-Glu-L-Lys-D-Ala-D-Ala) (R04573, EC 6.3.2.10). Catalysed by Alr-MurF fusion protein: HH214_19645; UDP-N-acetylmuramoyl-tripeptide--D-alanyl-D-alanine ligase: HH214_10825.
  UDPMurNAc(oyl-L-Ala-D-gamma-Glu-L-Lys-D-Ala-D-Ala) <=> MurAc(oyl-L-Ala-D-gamma-Glu-L-Lys-D-Ala-D-Ala)-diphospho-undecaprenol. UDPMurNAc(oyl-L-Ala-D-gamma-Glu-L-Lys-D-Ala-D-Ala) + di-trans,poly-cis-Undecaprenyl phosphate <=> UMP + MurAc(oyl-L-Ala-D-gamma-Glu-L-Lys-D-Ala-D-Ala)-diphospho-undecaprenol (R05629, EC 2.7.8.13). Catalysed by phospho-N-acetylmuramoyl-pentapeptide-transferase: HH214_16635.
  MurAc(oyl-L-Ala-D-gamma-Glu-L-Lys-D-Ala-D-Ala)-diphospho-undecaprenol <=> Undecaprenyl-diphospho-N-acetylmuramoyl-(N-acetylglucosamine)-L-alanyl-gamma-D-glutamyl-L-lysyl-D-alanyl-D-alanine. MurAc(oyl-L-Ala-D-gamma-Glu-L-Lys-D-Ala-D-Ala)-diphospho-undecaprenol + UDP-N-acetyl-alpha-D-glucosamine <=> Undecaprenyl-diphospho-N-acetylmuramoyl-(N-acetylglucosamine)-L-alanyl-gamma-D-glutamyl-L-lysyl-D-alanyl-D-alanine + UDP (R05662, EC 2.4.1.227). Catalysed by UDP-N-acetylglucosamine--N-acetylmuramyl-(pentapeptide) pyrophosphoryl-undecaprenol N-acetylglucosamine transferase: murG.
  XTP <=> Xanthosine 5'-phosphate. XTP + H2O <=> Xanthosine 5'-phosphate + Diphosphate (R02720, EC 3.6.1.66). Catalysed by XTP/dITP diphosphohydrolase: HH214_05525.
  Pantetheine <=> Pantetheine 4'-phosphate. ATP + Pantetheine <=> ADP + Pantetheine 4'-phosphate (R02971, EC 2.7.1.33). Catalysed by type III pantothenate kinase: HH214_07275.
  UDP-N-acetylmuramoyl-L-alanine <=> UDP-N-acetylmuramate. ATP + UDP-N-acetylmuramate + L-Alanine <=> ADP + Orthophosphate + UDP-N-acetylmuramoyl-L-alanine (R03193, EC 6.3.2.8). Catalysed by UDP-N-acetylmuramate--alanine ligase: HH214_16655.
  3'-AMP <=> Adenosine. 3'-AMP + H2O <=> Adenosine + Orthophosphate (R01562, EC 3.1.3.6). Catalysed by 5'/3'-nucleotidase: surE.
  3'-UMP <=> Uridine. 3'-UMP + H2O <=> Uridine + Orthophosphate (R01877, EC 3.1.3.6). Catalysed by 5'/3'-nucleotidase: surE.
  Carbamate <=> Carbamoyl phosphate. ATP + Carbamate <=> ADP + Carbamoyl phosphate (R01395, EC 6.3.5.5). Catalysed by carbamoyl-phosphate synthase large subunit: carB; carbamoyl-phosphate synthase small subunit: carA.
  D-Allose 6-phosphate <=> D-Allulose 6-phosphate (R09030, EC 5.3.1.6). Catalysed by ribose 5-phosphate isomerase B: rpiB.
  Glutaminyl-tRNA <=> L-Glutamine. ATP + L-Glutamine + tRNA(Gln) <=> AMP + Diphosphate + Glutaminyl-tRNA (R03652, EC 6.1.1.18). Catalysed by glutaminyl-tRNA synthetase: HH214_12440.
  Glutaminyl-tRNA <=> L-Glutamyl-tRNA(Gln). Glutaminyl-tRNA + L-Glutamate + Orthophosphate + ADP <=> L-Glutamyl-tRNA(Gln) + L-Glutamine + ATP + H2O (R03905, EC 6.3.5.7). Catalysed by aspartyl-tRNA(Asn)/glutamyl-tRNA(Gln) amidotransferase subunit A: gatA (HH214_13030); aspartyl-tRNA(Asn)/glutamyl-tRNA(Gln) amidotransferase subunit B: gatB (HH214_19205); aspartyl-tRNA(Asn)/glutamyl-tRNA(Gln) amidotransferase subunit C: gatC (HH214_00580).
  3'-CMP <=> Cytidine. 3'-CMP + H2O <=> Cytidine + Orthophosphate (R02370, EC 3.1.3.6). Catalysed by 5'/3'-nucleotidase: surE.
  Globoside <=> alpha-D-Galactosyl-(1->4)-beta-D-galactosyl-(1->4)-beta-D-glucosyl-(1<->1)-ceramide. alpha-D-Galactosyl-(1->4)-beta-D-galactosyl-(1->4)-beta-D-glucosyl-(1<->1)-ceramide + N-Acetyl-D-galactosamine <=> Globoside + H2O (R04184, EC 3.2.1.52). Catalysed by hexosaminidase: HH214_03940, HH214_18240.
  alpha-D-Galactosyl-(1->4)-beta-D-galactosyl-(1->4)-beta-D-glucosyl-(1<->1)-ceramide <=> Lactosylceramide. alpha-D-Galactosyl-(1->4)-beta-D-galactosyl-(1->4)-beta-D-glucosyl-(1<->1)-ceramide + H2O <=> D-Galactose + Lactosylceramide (R03618, EC 3.2.1.22). Catalysed by alpha-galactosidase: HH214_11660.
  N-Acetyl-D-galactosaminyl-(N-acetylneuraminyl)-D-galactosyl-D-glucosylceramide <=> GM3. N-Acetyl-D-galactosaminyl-(N-acetylneuraminyl)-D-galactosyl-D-glucosylceramide + H2O <=> GM3 + N-Acetyl-D-galactosamine (R04586, EC 3.2.1.52). Catalysed by hexosaminidase: HH214_03940, HH214_18240.
  Se-Methyl-L-selenocysteine <=> Methaneselenol. Se-Methyl-L-selenocysteine + H2O <=> Pyruvate + Ammonia + Methaneselenol (R09366, EC 4.4.1.1). Catalysed by cystathionine gamma-lyase: HH214_18750.
  Selenohomocysteine <=> L-Selenomethionine. Selenohomocysteine + 5-Methyltetrahydropteroyltri-L-glutamate <=> L-Selenomethionine + Tetrahydropteroyltri-L-glutamate (R09365, EC 2.1.1.13, 2.1.1.14). Catalysed by 5-methyltetrahydrofolate--homocysteine methyltransferase: metH; 5-methyltetrahydropteroyltriglutamate--homocysteine methyltransferase: metE.
  L-Selenomethionine <=> Methaneselenol. L-Selenomethionine + H2O <=> Methaneselenol + Ammonia + 2-Oxobutanoate (R04770, EC 4.4.1.1). Catalysed by cystathionine gamma-lyase: HH214_18750.
  L-Selenomethionine <=> Selenomethionyl-tRNA(Met). ATP + L-Selenomethionine + tRNA(Met) <=> AMP + Diphosphate + Selenomethionyl-tRNA(Met) (R04773, EC 6.1.1.10). Catalysed by methionyl-tRNA synthetase: metG (HH214_11880).
  D-Urobilinogen <=> Bilirubin beta-diglucuronide. Bilirubin beta-diglucuronide + 2 H2O + 3 Reduced acceptor <=> D-Urobilinogen + 2 D-Glucuronate + 3 Acceptor (R04979, EC 3.2.1.31). Catalysed by beta-glucuronidase: HH214_13700.
  GA2 <=> Lactosylceramide. GA2 + H2O <=> Lactosylceramide + N-Acetyl-D-galactosamine (R03492, EC 3.2.1.52). Catalysed by hexosaminidase: HH214_03940, HH214_18240.
  Guanosine 3'-phosphate <=> Guanosine. Guanosine 3'-phosphate + H2O <=> Guanosine + Orthophosphate (R02148, EC 3.1.3.6). Catalysed by 5'/3'-nucleotidase: surE.
  trans-3-Chloroallyl aldehyde <=> trans-3-Chloro-2-propene-1-ol. trans-3-Chloro-2-propene-1-ol + NAD+ <=> trans-3-Chloroallyl aldehyde + NADH + H+ (R05233, EC 1.1.1.1). Catalysed by S-(hydroxymethyl)glutathione dehydrogenase / alcohol dehydrogenase: HH214_21010.
  cis-3-Chloroallyl aldehyde <=> cis-3-Chloro-2-propene-1-ol. cis-3-Chloro-2-propene-1-ol + NAD+ <=> cis-3-Chloroallyl aldehyde + NADH + H+ (R05234, EC 1.1.1.1). Catalysed by S-(hydroxymethyl)glutathione dehydrogenase / alcohol dehydrogenase: HH214_21010.
  Chloroacetic acid <=> Glycolate. Chloroacetic acid + H2O <=> Glycolate + Hydrochloric acid (R05287, EC 3.8.1.2). Catalysed by 2-haloacid dehalogenase: HH214_03420.
  4-Chlorocatechol <=> 5-Chloro-2-hydroxymuconic semialdehyde. 4-Chlorocatechol + Oxygen <=> 5-Chloro-2-hydroxymuconic semialdehyde (R05406, EC 1.13.11.2). Catalysed by catechol 2,3-dioxygenase: HH214_01850.
  L-Allothreonine <=> Glycine. L-Allothreonine <=> Glycine + Acetaldehyde (R06171, EC 4.1.2.48). Catalysed by threonine aldolase: HH214_06515, HH214_19825.
  Linamarin <=> Acetone cyanohydrin. Linamarin + H2O <=> Acetone cyanohydrin + beta-D-Glucose (R10040, EC 3.2.1.21). Catalysed by beta-glucosidase: HH214_03080, HH214_06300, HH214_10885, HH214_11125, HH214_18590, bglX, HH214_19475; beta-glucosidase: HH214_19285.
  (S)-2-Aminobutanoate <=> 2-Oxobutanoate. (S)-2-Aminobutanoate + 2-Oxoglutarate <=> 2-Oxobutanoate + L-Glutamate (R10991, EC 2.6.1.42). Catalysed by branched-chain amino acid aminotransferase: HH214_16685.
  Acyl-[acyl-carrier protein] <=> Acyl phosphate. Acyl-[acyl-carrier protein] + Orthophosphate <=> Acyl phosphate + Acyl-carrier protein (R12240, EC 2.3.1.274). Catalysed by phosphate acyltransferase: plsX (HH214_12155).
  Daidzin <=> Daidzein. Daidzin + H2O <=> Daidzein + beta-D-Glucose (R13051, EC 3.2.1.21). Catalysed by beta-glucosidase: HH214_03080, HH214_06300, HH214_10885, HH214_11125, HH214_18590, bglX, HH214_19475; beta-glucosidase: HH214_19285.
  Acyl-[acyl-carrier protein] + Malonyl-[acyl-carrier protein] <=> 3-Oxoacyl-[acyl-carrier protein] + CO2 + Acyl-carrier protein (R02768, EC 2.3.1.179). Catalysed by 3-oxoacyl-[acyl-carrier-protein] synthase II: fabF.

Other genes on the map:
  HH214_06730: acyl-CoA desaturase [K00507; EC 1.14.19.1]
  HH214_15595: acyl-CoA desaturase [K00507; EC 1.14.19.1]
  atpB (HH214_06935): F0F1 ATP synthase subunit A [K02108]
  atpF (HH214_06925): F0F1 ATP synthase subunit B [K02109]
  atpE (HH214_06930): ATP synthase F0 subunit C [K02110]
  HH214_06915: F0F1 ATP synthase subunit alpha [K02111; EC 7.1.2.2, 7.2.2.1]
  HH214_14050: F0F1 ATP synthase subunit beta [K02112; EC 7.1.2.2, 7.2.2.1]
  atpC (HH214_14045): ATP synthase F1 subunit epsilon [K02114]
  atpG (HH214_06910): ATP synthase F1 subunit gamma [K02115]
  ctaD (HH214_05825): cytochrome c oxidase subunit I [K02274; EC 7.1.1.9]
  HH214_07160: cytochrome c oxidase subunit I [K02274; EC 7.1.1.9]
  HH214_09350: cytochrome c oxidase subunit I [K02274; EC 7.1.1.9]
  HH214_07140: cytochrome oxidase subunit III [K02276; EC 7.1.1.9]
  nagB (HH214_18225): glucosamine-6-phosphate deaminase [K02564; EC 3.5.99.6]
  HH214_16625: transpeptidase family protein [K03587; EC 3.4.16.4]
  mtgA (HH214_14380): monofunctional biosynthetic peptidoglycan transglycosylase [K03814; EC 2.4.99.28]
  HH214_00055: NAD(P)/FAD-dependent oxidoreductase [K03885; EC 1.6.5.9]
  HH214_19455: NAD(P)/FAD-dependent oxidoreductase [K03885; EC 1.6.5.9]
  HH214_06955: penicillin-binding protein [K05366; EC 2.4.99.28, 3.4.16.4]
  HH214_20820: penicillin-binding protein [K05366; EC 2.4.99.28, 3.4.16.4]
  pbpC (HH214_18840): penicillin-binding protein 1C [K05367; EC 2.4.99.28]
  mrdA (HH214_03055): penicillin-binding protein 2 [K05515; EC 3.4.16.4]
  ccoN (HH214_21190): cytochrome-c oxidase, cbb3-type subunit I [K15862; EC 7.1.1.9]

Modules complete in this genome:
  Valine/isoleucine biosynthesis, pyruvate => valine / 2-oxobutanoate => isoleucine (M00019)
  Tryptophan biosynthesis, chorismate => tryptophan (M00023)
  Histidine biosynthesis, PRPP => histidine (M00026)
  De novo purine biosynthesis, PRPP + glutamine => IMP (M00048)
  Adenine ribonucleotide biosynthesis, IMP => ADP,ATP (M00049)
  Guanine ribonucleotide biosynthesis, IMP => GDP,GTP (M00050)
  Pyrimidine ribonucleotide biosynthesis, UMP => UDP/UTP,CDP/CTP (M00052)
  Deoxyribonucleotide biosynthesis, ADP/GDP/CDP/UDP => dATP/dGTP/dCTP/dUTP (M00053)
  beta-Oxidation, acyl-CoA synthesis (M00086)
  CMP-KDO biosynthesis, ribulose-5P => CMP-KDO (M00063)
  Cysteine biosynthesis, homocysteine + serine => cysteine (M00338)
  Citrate cycle, first carbon oxidation, oxaloacetate => 2-oxoglutarate (M00010)
  Citrate cycle, second carbon oxidation, 2-oxoglutarate => oxaloacetate (M00011)
  Glycolysis, core module involving three-carbon compounds (M00002)
  PRPP biosynthesis, ribose-5P => PRPP (M00005)
  NAD biosynthesis, aspartate => quinolinate => NAD (M00115)
  Pentose phosphate pathway, non-oxidative phase, fructose-6P => ribose-5P (M00007)
  Citrate cycle (TCA cycle, Krebs cycle) (M00009)
  Threonine biosynthesis, aspartate => homoserine => threonine (M00018)
  Biotin biosynthesis, pimeloyl-ACP/CoA => biotin (M00123)
  Glycine cleavage system (M00621)
  Isoleucine biosynthesis, threonine => 2-oxobutanoate => isoleucine (M00570)
  Phosphate acetyltransferase-acetate kinase pathway, acetyl-CoA => acetate (M00579)
  Leucine biosynthesis, 2-oxoisovalerate => 2-oxoisocaproate (M00432)
  Fatty acid biosynthesis, initiation (M00082)
  Fatty acid biosynthesis, elongation (M00083)
  Pyruvate oxidation, pyruvate => acetyl-CoA (M00307)
  dTDP-L-Rha biosynthesis, Glc-1P => dTDP-L-Rha (M00793)
  Glycogen biosynthesis, glucose-1P => glycogen/starch (M00854)
  Lipoic acid biosynthesis, plants and bacteria, octanoyl-ACP => dihydrolipoyl-E2/H (M00881)
  Proline degradation, proline => glutamate (M00970)
  Guanine ribonucleotide degradation, GMP => Urate (M00959)
  GDP-L-Fuc biosynthesis, GDP-Man => GDP-L-Fuc (M01016)
  UDP-GlcA/GalA biosynthesis, UDP-Glc => UDP-GlcA => UDP-GalA (M00999)
  Astaxanthin biosynthesis, beta-carotene => astaxanthin (M01044)
  UDP-Galf biosynthesis, UDP-Glc => UDP-Galf (M01004)
  GDP-Man biosynthesis, Fru-6P => GDP-Man (M01000)

Related pathways:
  Glycolysis / Gluconeogenesis; Citrate cycle (TCA cycle); Pentose phosphate pathway; Pentose and glucuronate interconversions; Fructose and mannose metabolism; Galactose metabolism; Ascorbate and aldarate metabolism; Fatty acid biosynthesis; Fatty acid degradation; Mycolic acid biosynthesis; Ubiquinone and other terpenoid-quinone biosynthesis; Oxidative phosphorylation; Arginine biosynthesis; Purine metabolism; Pyrimidine metabolism; Alanine, aspartate and glutamate metabolism; Glycine, serine and threonine metabolism; Monobactam biosynthesis; Cysteine and methionine metabolism; Valine, leucine and isoleucine degradation; Valine, leucine and isoleucine biosynthesis; Lysine biosynthesis; Lysine degradation; Arginine and proline metabolism; Histidine metabolism; Tyrosine metabolism; Phenylalanine metabolism; Chlorocyclohexane and chlorobenzene degradation; Benzoate degradation; Tryptophan metabolism; Phenylalanine, tyrosine and tryptophan biosynthesis; Novobiocin biosynthesis; beta-Alanine metabolism; Taurine and hypotaurine metabolism; Selenocompound metabolism; Cyanoamino acid metabolism; D-Amino acid metabolism; Glutathione metabolism; Starch and sucrose metabolism; Other glycan degradation; Amino sugar and nucleotide sugar metabolism; Streptomycin biosynthesis; Polyketide sugar unit biosynthesis; Acarbose and validamycin biosynthesis; Lipopolysaccharide biosynthesis; Biosynthesis of various nucleotide sugars; Exopolysaccharide biosynthesis; Peptidoglycan biosynthesis; Teichoic acid biosynthesis; Glycerolipid metabolism; Inositol phosphate metabolism; Glycerophospholipid metabolism; Sphingolipid metabolism; Pyruvate metabolism; Xylene degradation; Toluene degradation; Chloroalkane and chloroalkene degradation; Naphthalene degradation; Aminobenzoate degradation; Glyoxylate and dicarboxylate metabolism; Nitrotoluene degradation; Propanoate metabolism; Styrene degradation; Butanoate metabolism; C5-Branched dibasic acid metabolism; One carbon pool by folate; Methane metabolism; Carbon fixation by Calvin cycle; Other carbon fixation pathways; Thiamine metabolism; Riboflavin metabolism; Vitamin B6 metabolism; Nicotinate and nicotinamide metabolism; Pantothenate and CoA biosynthesis; Biotin metabolism; Lipoic acid metabolism; Folate biosynthesis; Porphyrin metabolism; Terpenoid backbone biosynthesis; Carotenoid biosynthesis; Nitrogen metabolism; Sulfur metabolism; Degradation of flavonoids; Biosynthesis of various plant secondary metabolites; Biosynthesis of unsaturated fatty acids
